Metabolic pathways - Intestinibacillus sp. NTUH-41-i26 (part 1 of 5)
KEGG pathway int01100
Organism: Intestinibacillus sp. NTUH-41-i26 (Prokaryotes > Bacteria > Clostridia > Intestinibacillus)
Projected from a reference pathway through KEGG orthologs, so not all of it need apply to this organism.
Class: Pathway map

## Fatty acid biosynthesis, elongation (module M00083, complete in this genome)
1) Acetyl-[acyl-carrier protein] + Malonyl-[acyl-carrier protein] <=> Acetoacetyl-[acp]. Acetyl-[acyl-carrier protein] + Malonyl-[acyl-carrier protein] <=> Acetoacetyl-[acp] + CO2 + Acyl-carrier protein (R04355, EC 2.3.1.179). Catalysed by 3-oxoacyl-[acyl-carrier-protein] synthase II: fabF (RX717_02810), fabF (RX717_03095).
2) Acetoacetyl-[acp] <=> (3R)-3-Hydroxybutanoyl-[acyl-carrier protein]. (3R)-3-Hydroxybutanoyl-[acyl-carrier protein] + NADP+ <=> Acetoacetyl-[acp] + NADPH + H+ (R04533, EC 1.1.1.100). Catalysed by 3-oxoacyl-[acyl-carrier protein] reductase: fabG (RX717_02805), RX717_09980.
3) (3R)-3-Hydroxybutanoyl-[acyl-carrier protein] <=> But-2-enoyl-[acyl-carrier protein]. (3R)-3-Hydroxybutanoyl-[acyl-carrier protein] <=> But-2-enoyl-[acyl-carrier protein] + H2O (R04428, EC 4.2.1.59). Catalysed by 3-hydroxyacyl-[acyl-carrier-protein] dehydratase: fabZ (RX717_02820).
4) But-2-enoyl-[acyl-carrier protein] <=> Butyryl-[acp]. Butyryl-[acp] + NAD+ <=> But-2-enoyl-[acyl-carrier protein] + NADH + H+ (R04429, EC 1.3.1.9). Catalysed by enoyl-[acyl-carrier protein] reductase II: fabK (RX717_02800).
5) Butyryl-[acp] + Malonyl-[acyl-carrier protein] <=> 3-Oxohexanoyl-[acp]. Butyryl-[acp] + Malonyl-[acyl-carrier protein] <=> 3-Oxohexanoyl-[acp] + CO2 + Acyl-carrier protein (R04952, EC 2.3.1.179). Catalysed by 3-oxoacyl-[acyl-carrier-protein] synthase II: fabF.
6) 3-Oxohexanoyl-[acp] <=> (3R)-3-Hydroxyhexanoyl-[acyl-carrier protein]. (3R)-3-Hydroxyhexanoyl-[acyl-carrier protein] + NADP+ <=> 3-Oxohexanoyl-[acp] + NADPH + H+ (R04953, EC 1.1.1.100). Catalysed by 3-oxoacyl-[acyl-carrier protein] reductase: fabG, RX717_09980.
7) (3R)-3-Hydroxyhexanoyl-[acyl-carrier protein] <=> trans-Hex-2-enoyl-[acp]. (3R)-3-Hydroxyhexanoyl-[acyl-carrier protein] <=> trans-Hex-2-enoyl-[acp] + H2O (R04954, EC 4.2.1.59). Catalysed by 3-hydroxyacyl-[acyl-carrier-protein] dehydratase: fabZ.
8) trans-Hex-2-enoyl-[acp] <=> Hexanoyl-[acp]. Hexanoyl-[acp] + NAD+ <=> trans-Hex-2-enoyl-[acp] + NADH + H+ (R04955, EC 1.3.1.9). Catalysed by enoyl-[acyl-carrier protein] reductase II: fabK.
9) Hexanoyl-[acp] + Malonyl-[acyl-carrier protein] <=> 3-Oxooctanoyl-[acp]. Hexanoyl-[acp] + Malonyl-[acyl-carrier protein] <=> 3-Oxooctanoyl-[acp] + CO2 + Acyl-carrier protein (R04957, EC 2.3.1.179). Catalysed by 3-oxoacyl-[acyl-carrier-protein] synthase II: fabF.
10) 3-Oxooctanoyl-[acp] <=> (3R)-3-Hydroxyoctanoyl-[acyl-carrier protein]. (3R)-3-Hydroxyoctanoyl-[acyl-carrier protein] + NADP+ <=> 3-Oxooctanoyl-[acp] + NADPH + H+ (R04536, EC 1.1.1.100). Catalysed by 3-oxoacyl-[acyl-carrier protein] reductase: fabG, RX717_09980.
11) (3R)-3-Hydroxyoctanoyl-[acyl-carrier protein] <=> trans-Oct-2-enoyl-[acp]. (3R)-3-Hydroxyoctanoyl-[acyl-carrier protein] <=> trans-Oct-2-enoyl-[acp] + H2O (R04537, EC 4.2.1.59). Catalysed by 3-hydroxyacyl-[acyl-carrier-protein] dehydratase: fabZ.
12) trans-Oct-2-enoyl-[acp] <=> Octanoyl-[acp]. Octanoyl-[acp] + NAD+ <=> trans-Oct-2-enoyl-[acp] + NADH + H+ (R04958, EC 1.3.1.9). Catalysed by enoyl-[acyl-carrier protein] reductase II: fabK.
13) Octanoyl-[acp] + Malonyl-[acyl-carrier protein] <=> 3-Oxodecanoyl-[acp]. Octanoyl-[acp] + Malonyl-[acyl-carrier protein] <=> 3-Oxodecanoyl-[acp] + CO2 + Acyl-carrier protein (R04960, EC 2.3.1.179). Catalysed by 3-oxoacyl-[acyl-carrier-protein] synthase II: fabF.
14) 3-Oxodecanoyl-[acp] <=> (3R)-3-Hydroxydecanoyl-[acyl-carrier protein]. (3R)-3-Hydroxydecanoyl-[acyl-carrier protein] + NADP+ <=> 3-Oxodecanoyl-[acp] + NADPH (R04534, EC 1.1.1.100). Catalysed by 3-oxoacyl-[acyl-carrier protein] reductase: fabG, RX717_09980.
15) (3R)-3-Hydroxydecanoyl-[acyl-carrier protein] <=> trans-Dec-2-enoyl-[acp]. (3R)-3-Hydroxydecanoyl-[acyl-carrier protein] <=> trans-Dec-2-enoyl-[acp] + H2O (R04535, EC 4.2.1.59). Catalysed by 3-hydroxyacyl-[acyl-carrier-protein] dehydratase: fabZ.
16) trans-Dec-2-enoyl-[acp] <=> Decanoyl-[acp]. Decanoyl-[acp] + NAD+ <=> trans-Dec-2-enoyl-[acp] + NADH + H+ (R04961, EC 1.3.1.9). Catalysed by enoyl-[acyl-carrier protein] reductase II: fabK.
17) Decanoyl-[acp] + Malonyl-[acyl-carrier protein] <=> 3-Oxododecanoyl-[acp]. Decanoyl-[acp] + Malonyl-[acyl-carrier protein] <=> 3-Oxododecanoyl-[acp] + CO2 + Acyl-carrier protein (R04963, EC 2.3.1.179). Catalysed by 3-oxoacyl-[acyl-carrier-protein] synthase II: fabF.
18) 3-Oxododecanoyl-[acp] <=> (3R)-3-Hydroxydodecanoyl-[acyl-carrier protein]. (3R)-3-Hydroxydodecanoyl-[acyl-carrier protein] + NADP+ <=> 3-Oxododecanoyl-[acp] + NADPH + H+ (R04964, EC 1.1.1.100). Catalysed by 3-oxoacyl-[acyl-carrier protein] reductase: fabG, RX717_09980.
19) (3R)-3-Hydroxydodecanoyl-[acyl-carrier protein] <=> trans-Dodec-2-enoyl-[acp]. (3R)-3-Hydroxydodecanoyl-[acyl-carrier protein] <=> trans-Dodec-2-enoyl-[acp] + H2O (R04965, EC 4.2.1.59). Catalysed by 3-hydroxyacyl-[acyl-carrier-protein] dehydratase: fabZ.
20) trans-Dodec-2-enoyl-[acp] <=> Dodecanoyl-[acyl-carrier protein]. Dodecanoyl-[acyl-carrier protein] + NAD+ <=> trans-Dodec-2-enoyl-[acp] + NADH + H+ (R04724, EC 1.3.1.9). Catalysed by enoyl-[acyl-carrier protein] reductase II: fabK.
21) Dodecanoyl-[acyl-carrier protein] + Malonyl-[acyl-carrier protein] <=> 3-Oxotetradecanoyl-[acp]. Dodecanoyl-[acyl-carrier protein] + Malonyl-[acyl-carrier protein] <=> 3-Oxotetradecanoyl-[acp] + CO2 + Acyl-carrier protein (R04726, EC 2.3.1.179). Catalysed by 3-oxoacyl-[acyl-carrier-protein] synthase II: fabF.
22) 3-Oxotetradecanoyl-[acp] <=> (3R)-3-Hydroxytetradecanoyl-[acyl-carrier protein]. (3R)-3-Hydroxytetradecanoyl-[acyl-carrier protein] + NADP+ <=> 3-Oxotetradecanoyl-[acp] + NADPH + H+ (R04566, EC 1.1.1.100). Catalysed by 3-oxoacyl-[acyl-carrier protein] reductase: fabG, RX717_09980.
23) (3R)-3-Hydroxytetradecanoyl-[acyl-carrier protein] <=> trans-Tetradec-2-enoyl-[acp]. (3R)-3-Hydroxytetradecanoyl-[acyl-carrier protein] <=> trans-Tetradec-2-enoyl-[acp] + H2O (R04568, EC 4.2.1.59). Catalysed by 3-hydroxyacyl-[acyl-carrier-protein] dehydratase: fabZ.
24) trans-Tetradec-2-enoyl-[acp] <=> Tetradecanoyl-[acp]. Tetradecanoyl-[acp] + NAD+ <=> trans-Tetradec-2-enoyl-[acp] + NADH + H+ (R04966, EC 1.3.1.9). Catalysed by enoyl-[acyl-carrier protein] reductase II: fabK.
25) Tetradecanoyl-[acp] + Malonyl-[acyl-carrier protein] <=> 3-Oxohexadecanoyl-[acp]. Tetradecanoyl-[acp] + Malonyl-[acyl-carrier protein] <=> 3-Oxohexadecanoyl-[acp] + CO2 + Acyl-carrier protein (R04968, EC 2.3.1.179). Catalysed by 3-oxoacyl-[acyl-carrier-protein] synthase II: fabF.
26) 3-Oxohexadecanoyl-[acp] <=> (3R)-3-Hydroxypalmitoyl-[acyl-carrier protein]. (3R)-3-Hydroxypalmitoyl-[acyl-carrier protein] + NADP+ <=> 3-Oxohexadecanoyl-[acp] + NADPH + H+ (R04543, EC 1.1.1.100). Catalysed by 3-oxoacyl-[acyl-carrier protein] reductase: fabG, RX717_09980.
27) (3R)-3-Hydroxypalmitoyl-[acyl-carrier protein] <=> trans-Hexadec-2-enoyl-[acp]. (3R)-3-Hydroxypalmitoyl-[acyl-carrier protein] <=> trans-Hexadec-2-enoyl-[acp] + H2O (R04544, EC 4.2.1.59). Catalysed by 3-hydroxyacyl-[acyl-carrier-protein] dehydratase: fabZ.
28) trans-Hexadec-2-enoyl-[acp] <=> Hexadecanoyl-[acp]. Hexadecanoyl-[acp] + NAD+ <=> trans-Hexadec-2-enoyl-[acp] + NADH + H+ (R04969, EC 1.3.1.9). Catalysed by enoyl-[acyl-carrier protein] reductase II: fabK.

## Valine/isoleucine biosynthesis, pyruvate => valine / 2-oxobutanoate => isoleucine (module M00019, complete in this genome)
1) Pyruvate <=> (S)-2-Acetolactate. (S)-2-Acetolactate + CO2 <=> 2 Pyruvate (R00226, EC 2.2.1.6). Catalysed by acetolactate synthase I/II/III large subunit: ilvB (RX717_06665); acetolactate synthase I/III small subunit: ilvN (RX717_06670).
2) (S)-2-Acetolactate <=> 3-Hydroxy-3-methyl-2-oxobutanoic acid (R05071, EC 1.1.1.86). Catalysed by ketol-acid reductoisomerase: ilvC (RX717_06675).
3) 3-Hydroxy-3-methyl-2-oxobutanoic acid => (R)-2,3-Dihydroxy-3-methylbutanoate. (R)-2,3-Dihydroxy-3-methylbutanoate + NADP+ <=> 3-Hydroxy-3-methyl-2-oxobutanoic acid + NADPH + H+ (R04440, EC 1.1.1.86). Catalysed by ketol-acid reductoisomerase: ilvC.
- Alternative to steps 2-3: (S)-2-Acetolactate => (R)-2,3-Dihydroxy-3-methylbutanoate. (R)-2,3-Dihydroxy-3-methylbutanoate + NADP+ <=> (S)-2-Acetolactate + NADPH + H+ (R04439, EC 1.1.1.86). Catalysed by ketol-acid reductoisomerase: ilvC.
4) (R)-2,3-Dihydroxy-3-methylbutanoate <=> 3-Methyl-2-oxobutanoic acid. (R)-2,3-Dihydroxy-3-methylbutanoate <=> 3-Methyl-2-oxobutanoic acid + H2O (R04441, EC 4.2.1.9). Catalysed by dihydroxy-acid dehydratase: ilvD (RX717_06680), ilvD (RX717_12330).
5) 3-Methyl-2-oxobutanoic acid <=> L-Valine. L-Valine + 2-Oxoglutarate <=> 3-Methyl-2-oxobutanoic acid + L-Glutamate (R01214, EC 2.6.1.42). Catalysed by branched-chain amino acid aminotransferase: RX717_06760.
6) New starting compound: 2-Oxobutanoate <=> (S)-2-Aceto-2-hydroxybutanoate. Pyruvate + 2-Oxobutanoate <=> (S)-2-Aceto-2-hydroxybutanoate + CO2 (R08648, EC 2.2.1.6). Catalysed by acetolactate synthase I/II/III large subunit: ilvB; acetolactate synthase I/III small subunit: ilvN.
7) (S)-2-Aceto-2-hydroxybutanoate <=> (R)-3-Hydroxy-3-methyl-2-oxopentanoate (R05069, EC 1.1.1.86). Catalysed by ketol-acid reductoisomerase: ilvC.
8) (R)-3-Hydroxy-3-methyl-2-oxopentanoate => (R)-2,3-Dihydroxy-3-methylpentanoate. (R)-2,3-Dihydroxy-3-methylpentanoate + NADP+ <=> (R)-3-Hydroxy-3-methyl-2-oxopentanoate + NADPH + H+ (R05068, EC 1.1.1.86). Catalysed by ketol-acid reductoisomerase: ilvC.
9) (R)-2,3-Dihydroxy-3-methylpentanoate <=> (S)-3-Methyl-2-oxopentanoic acid. (R)-2,3-Dihydroxy-3-methylpentanoate <=> (S)-3-Methyl-2-oxopentanoic acid + H2O (R05070, EC 4.2.1.9). Catalysed by dihydroxy-acid dehydratase: ilvD.
10) (S)-3-Methyl-2-oxopentanoic acid <=> L-Isoleucine. L-Isoleucine + 2-Oxoglutarate <=> (S)-3-Methyl-2-oxopentanoic acid + L-Glutamate (R02199, EC 2.6.1.42). Catalysed by branched-chain amino acid aminotransferase: RX717_06760.

## Histidine biosynthesis, PRPP => histidine (module M00026, complete in this genome)
1) 5-Phospho-alpha-D-ribose 1-diphosphate <=> 1-(5-Phospho-D-ribosyl)-ATP. 1-(5-Phospho-D-ribosyl)-ATP + Diphosphate <=> ATP + 5-Phospho-alpha-D-ribose 1-diphosphate (R01071, EC 2.4.2.17). Catalysed by ATP phosphoribosyltransferase: hisG (RX717_06590).
2) 1-(5-Phospho-D-ribosyl)-ATP <=> Phosphoribosyl-AMP. 1-(5-Phospho-D-ribosyl)-ATP + H2O <=> Phosphoribosyl-AMP + Diphosphate (R04035, EC 3.6.1.31). Catalysed by phosphoribosyl-ATP pyrophosphohydrolase: hisE (RX717_06630).
3) Phosphoribosyl-AMP <=> 5-(5-Phospho-D-ribosylaminoformimino)-1-(5-phosphoribosyl)-imidazole-4-carboxamide. Phosphoribosyl-AMP + H2O <=> 5-(5-Phospho-D-ribosylaminoformimino)-1-(5-phosphoribosyl)-imidazole-4-carboxamide (R04037, EC 3.5.4.19). Catalysed by phosphoribosyl-AMP cyclohydrolase: hisI (RX717_06625).
4) 5-(5-Phospho-D-ribosylaminoformimino)-1-(5-phosphoribosyl)-imidazole-4-carboxamide <=> N-(5'-Phospho-D-1'-ribulosylformimino)-5-amino-1-(5''-phospho-D-ribosyl)-4-imidazolecarboxamide (R04640, EC 5.3.1.16). Catalysed by phosphoribosylformimino-5-aminoimidazole carboxamide ribotide isomerase: hisA (RX717_06615).
5) N-(5'-Phospho-D-1'-ribulosylformimino)-5-amino-1-(5''-phospho-D-ribosyl)-4-imidazolecarboxamide <=> D-erythro-1-(Imidazol-4-yl)glycerol 3-phosphate. N-(5'-Phospho-D-1'-ribulosylformimino)-5-amino-1-(5''-phospho-D-ribosyl)-4-imidazolecarboxamide + L-Glutamine <=> D-erythro-1-(Imidazol-4-yl)glycerol 3-phosphate + 1-(5'-Phosphoribosyl)-5-amino-4-imidazolecarboxamide + L-Glutamate (R04558, EC 4.3.2.10). Catalysed by imidazole glycerol-phosphate synthase subunit HisF: hisF (RX717_06620); imidazole glycerol-phosphate synthase subunit HisH: hisH (RX717_06610).
6) D-erythro-1-(Imidazol-4-yl)glycerol 3-phosphate <=> 3-(Imidazol-4-yl)-2-oxopropyl phosphate. D-erythro-1-(Imidazol-4-yl)glycerol 3-phosphate <=> 3-(Imidazol-4-yl)-2-oxopropyl phosphate + H2O (R03457, EC 4.2.1.19). Catalysed by imidazoleglycerol-phosphate dehydratase: hisB (RX717_06600).
7) 3-(Imidazol-4-yl)-2-oxopropyl phosphate <=> L-Histidinol phosphate. L-Histidinol phosphate + 2-Oxoglutarate <=> 3-(Imidazol-4-yl)-2-oxopropyl phosphate + L-Glutamate (R03243, EC 2.6.1.9). Catalysed by histidinol-phosphate aminotransferase: hisC (RX717_12255).
8) L-Histidinol phosphate <=> L-Histidinol. L-Histidinol phosphate + H2O <=> L-Histidinol + Orthophosphate (R03013, EC 3.1.3.15). Catalysed by histidinol-phosphatase (PHP family): RX717_14560.
9) L-Histidinol <=> L-Histidinal. L-Histidinol + NAD+ <=> L-Histidinal + NADH + H+ (R03012, EC 1.1.1.23). Catalysed by histidinol dehydrogenase: hisD (RX717_06595).
10) L-Histidinal <=> L-Histidine. L-Histidinal + H2O + NAD+ <=> L-Histidine + NADH + H+ (R01163, EC 1.1.1.23). Catalysed by histidinol dehydrogenase: hisD.

## Glycolysis (Embden-Meyerhof pathway), glucose => pyruvate (module M00001, complete in this genome)
1) alpha-D-Glucose <=> alpha-D-Glucose 6-phosphate. ATP + alpha-D-Glucose <=> ADP + alpha-D-Glucose 6-phosphate (R01786, EC 2.7.1.2). Catalysed by glucokinase: RX717_08185, RX717_11985.
2) alpha-D-Glucose 6-phosphate <=> D-Fructose 6-phosphate (R13199, EC 5.3.1.9). Catalysed by glucose-6-phosphate isomerase: RX717_09550.
3) D-Fructose 6-phosphate <=> D-Fructose 1,6-bisphosphate. ATP + D-Fructose 6-phosphate <=> ADP + D-Fructose 1,6-bisphosphate (R00756, EC 2.7.1.11). Catalysed by 6-phosphofructokinase 1: pfkA (RX717_09990); ATP-dependent phosphofructokinase / diphosphate-dependent phosphofructokinase: RX717_00790, RX717_07265.
4) D-Fructose 1,6-bisphosphate <=> Glycerone phosphate + D-Glyceraldehyde 3-phosphate (R01068, EC 4.1.2.13). Catalysed by fructose-bisphosphate aldolase, class II: RX717_00550, fba (RX717_07270).
5) Glycerone phosphate <=> D-Glyceraldehyde 3-phosphate. D-Glyceraldehyde 3-phosphate <=> Glycerone phosphate (R01015, EC 5.3.1.1). Catalysed by triosephosphate isomerase (TIM): tpiA (RX717_13325).
6) D-Glyceraldehyde 3-phosphate <=> 3-Phospho-D-glyceroyl phosphate. D-Glyceraldehyde 3-phosphate + Orthophosphate + NAD+ <=> 3-Phospho-D-glyceroyl phosphate + NADH + H+ (R01061, EC 1.2.1.12). Catalysed by glyceraldehyde 3-phosphate dehydrogenase (phosphorylating): gap (RX717_00530).
7) 3-Phospho-D-glyceroyl phosphate <=> 3-Phospho-D-glycerate. ATP + 3-Phospho-D-glycerate <=> ADP + 3-Phospho-D-glyceroyl phosphate (R01512, EC 2.7.2.3). Catalysed by phosphoglycerate kinase: pgk (RX717_13330).
8) 3-Phospho-D-glycerate <=> 2-Phospho-D-glycerate. 2-Phospho-D-glycerate <=> 3-Phospho-D-glycerate (R01518, EC 5.4.2.12). Catalysed by 2,3-bisphosphoglycerate-independent phosphoglycerate mutase: gpmI (RX717_13320).
9) 2-Phospho-D-glycerate <=> Phosphoenolpyruvate. 2-Phospho-D-glycerate <=> Phosphoenolpyruvate + H2O (R00658, EC 4.2.1.11). Catalysed by enolase 1/2/3: eno (RX717_13315).
10) Phosphoenolpyruvate <=> Pyruvate. ATP + Pyruvate <=> ADP + Phosphoenolpyruvate (R00200, EC 2.7.1.40). Catalysed by pyruvate kinase: pyk (RX717_13885).

## Lysine biosynthesis, DAP aminotransferase pathway, aspartate => lysine (module M00527, complete in this genome)
1) L-Aspartate <=> 4-Phospho-L-aspartate. ATP + L-Aspartate <=> ADP + 4-Phospho-L-aspartate (R00480, EC 2.7.2.4). Catalysed by aspartate kinase: RX717_08090.
2) 4-Phospho-L-aspartate <=> L-Aspartate 4-semialdehyde. L-Aspartate 4-semialdehyde + Orthophosphate + NADP+ <=> 4-Phospho-L-aspartate + NADPH + H+ (R02291, EC 1.2.1.11). Catalysed by aspartate-semialdehyde dehydrogenase: asd (RX717_07975).
3) L-Aspartate 4-semialdehyde <=> (2S,4S)-4-Hydroxy-2,3,4,5-tetrahydrodipicolinate. L-Aspartate 4-semialdehyde + Pyruvate <=> (2S,4S)-4-Hydroxy-2,3,4,5-tetrahydrodipicolinate + H2O (R10147, EC 4.3.3.7). Catalysed by 4-hydroxy-tetrahydrodipicolinate synthase: dapA (RX717_07980).
4) (2S,4S)-4-Hydroxy-2,3,4,5-tetrahydrodipicolinate <=> 2,3,4,5-Tetrahydrodipicolinate. 2,3,4,5-Tetrahydrodipicolinate + NAD+ + H2O <=> (2S,4S)-4-Hydroxy-2,3,4,5-tetrahydrodipicolinate + NADH + H+ (R04198, EC 1.17.1.8). Catalysed by 4-hydroxy-tetrahydrodipicolinate reductase: dapB (RX717_07985). Alternatively: 2,3,4,5-Tetrahydrodipicolinate + NADP+ + H2O <=> (2S,4S)-4-Hydroxy-2,3,4,5-tetrahydrodipicolinate + NADPH + H+ (R04199, EC 1.17.1.8). Catalysed by 4-hydroxy-tetrahydrodipicolinate reductase: dapB.
5) 2,3,4,5-Tetrahydrodipicolinate <=> LL-2,6-Diaminoheptanedioate. LL-2,6-Diaminoheptanedioate + 2-Oxoglutarate <=> 2,3,4,5-Tetrahydrodipicolinate + L-Glutamate + H2O (R07613, EC 2.6.1.83). Catalysed by LL-diaminopimelate aminotransferase: RX717_07500, RX717_09390.
6) LL-2,6-Diaminoheptanedioate <=> meso-2,6-Diaminoheptanedioate (R02735, EC 5.1.1.7). Catalysed by diaminopimelate epimerase: dapF (RX717_07510).
7) meso-2,6-Diaminoheptanedioate <=> L-Lysine. meso-2,6-Diaminoheptanedioate <=> L-Lysine + CO2 (R00451, EC 4.1.1.20). Catalysed by diaminopimelate decarboxylase: RX717_04570.

## UDP-MurNAc biosynthesis, Fru-6P => UDP-MurNAc (module M00995, complete in this genome)
1) D-Fructose 6-phosphate <=> D-Glucosamine 6-phosphate. L-Glutamine + D-Fructose 6-phosphate <=> L-Glutamate + D-Glucosamine 6-phosphate (R00768, EC 2.6.1.16). Catalysed by glutamine---fructose-6-phosphate transaminase (isomerizing): glmS (RX717_08520).
2) D-Glucosamine 6-phosphate <=> alpha-D-Glucosamine 1-phosphate. alpha-D-Glucosamine 1-phosphate <=> D-Glucosamine 6-phosphate (R02060, EC 5.4.2.10). Catalysed by phosphoglucosamine mutase: glmM (RX717_08525).
3) alpha-D-Glucosamine 1-phosphate <=> N-Acetyl-alpha-D-glucosamine 1-phosphate. Acetyl-CoA + alpha-D-Glucosamine 1-phosphate <=> CoA + N-Acetyl-alpha-D-glucosamine 1-phosphate (R05332, EC 2.3.1.157). Catalysed by bifunctional UDP-N-acetylglucosamine pyrophosphorylase / glucosamine-1-phosphate N-acetyltransferase: RX717_02520.
4) N-Acetyl-alpha-D-glucosamine 1-phosphate <=> UDP-N-acetyl-alpha-D-glucosamine. UTP + N-Acetyl-alpha-D-glucosamine 1-phosphate <=> Diphosphate + UDP-N-acetyl-alpha-D-glucosamine (R00416, EC 2.7.7.23). Catalysed by bifunctional UDP-N-acetylglucosamine pyrophosphorylase / glucosamine-1-phosphate N-acetyltransferase: RX717_02520.
5) UDP-N-acetyl-alpha-D-glucosamine <=> UDP-N-acetyl-3-(1-carboxyvinyl)-D-glucosamine. Phosphoenolpyruvate + UDP-N-acetyl-alpha-D-glucosamine <=> UDP-N-acetyl-3-(1-carboxyvinyl)-D-glucosamine + Orthophosphate (R00660, EC 2.5.1.7). Catalysed by UDP-N-acetylglucosamine 1-carboxyvinyltransferase: RX717_14705.
6) UDP-N-acetyl-3-(1-carboxyvinyl)-D-glucosamine <=> UDP-N-acetylmuramate. UDP-N-acetylmuramate + NAD+ <=> UDP-N-acetyl-3-(1-carboxyvinyl)-D-glucosamine + NADH + H+ (R03191, EC 1.3.1.98). Catalysed by UDP-N-acetylmuramate dehydrogenase: murB (RX717_10010). Alternatively: UDP-N-acetylmuramate + NADP+ <=> UDP-N-acetyl-3-(1-carboxyvinyl)-D-glucosamine + NADPH + H+ (R03192, EC 1.3.1.98). Catalysed by UDP-N-acetylmuramate dehydrogenase: murB.

## Tryptophan biosynthesis, chorismate => tryptophan (module M00023, complete in this genome)
1) Chorismate <=> Anthranilate. Chorismate + Ammonia <=> Anthranilate + Pyruvate + H2O (R00985, EC 4.1.3.27). Catalysed by anthranilate synthase component I: RX717_04380; anthranilate synthase component II: RX717_04385. Alternatively: Chorismate + L-Glutamine <=> Anthranilate + Pyruvate + L-Glutamate (R00986, EC 4.1.3.27). Catalysed by anthranilate synthase component I: RX717_04380; anthranilate synthase component II: RX717_04385.
2) Anthranilate <=> N-(5-Phospho-D-ribosyl)anthranilate. N-(5-Phospho-D-ribosyl)anthranilate + Diphosphate <=> Anthranilate + 5-Phospho-alpha-D-ribose 1-diphosphate (R01073, EC 2.4.2.18). Catalysed by anthranilate phosphoribosyltransferase: trpD (RX717_04390).
3) N-(5-Phospho-D-ribosyl)anthranilate <=> 1-(2-Carboxyphenylamino)-1-deoxy-D-ribulose 5-phosphate (R03509, EC 5.3.1.24). Catalysed by phosphoribosylanthranilate isomerase: RX717_04400.
4) 1-(2-Carboxyphenylamino)-1-deoxy-D-ribulose 5-phosphate <=> Indoleglycerol phosphate. 1-(2-Carboxyphenylamino)-1-deoxy-D-ribulose 5-phosphate <=> Indoleglycerol phosphate + CO2 + H2O (R03508, EC 4.1.1.48). Catalysed by indole-3-glycerol phosphate synthase: trpC (RX717_04395).
5) Indoleglycerol phosphate <=> L-Tryptophan. L-Serine + Indoleglycerol phosphate <=> L-Tryptophan + D-Glyceraldehyde 3-phosphate + H2O (R02722, EC 4.2.1.20). Catalysed by tryptophan synthase alpha chain: trpA (RX717_04410); tryptophan synthase beta chain: trpB (RX717_04405); tryptophan synthase beta chain: RX717_02320.

## Threonine biosynthesis, aspartate => homoserine => threonine (module M00018, complete in this genome)
1) L-Aspartate <=> 4-Phospho-L-aspartate. Reaction R00480 (RX717_08090), as in step 1 of module M00527.
2) 4-Phospho-L-aspartate <=> L-Aspartate 4-semialdehyde. Reaction R02291 (asd), as in step 2 of module M00527.
3) L-Aspartate 4-semialdehyde <=> L-Homoserine. L-Homoserine + NAD+ <=> L-Aspartate 4-semialdehyde + NADH + H+ (R01773, EC 1.1.1.3). Catalysed by homoserine dehydrogenase: RX717_08100. Alternatively: L-Homoserine + NADP+ <=> L-Aspartate 4-semialdehyde + NADPH + H+ (R01775, EC 1.1.1.3). Catalysed by homoserine dehydrogenase: RX717_08100.
4) L-Homoserine <=> O-Phospho-L-homoserine. ATP + L-Homoserine <=> ADP + O-Phospho-L-homoserine (R01771, EC 2.7.1.39). Catalysed by homoserine kinase: thrB (RX717_08095).
5) O-Phospho-L-homoserine <=> L-Threonine. O-Phospho-L-homoserine + H2O <=> L-Threonine + Orthophosphate (R01466, EC 4.2.3.1). Catalysed by threonine synthase: thrC (RX717_10215).

## Ornithine biosynthesis, glutamate => ornithine (module M00028, complete in this genome)
1) L-Glutamate <=> N-Acetyl-L-glutamate. Acetyl-CoA + L-Glutamate <=> CoA + N-Acetyl-L-glutamate (R00259, EC 2.3.1.1). Catalysed by glutamate N-acetyltransferase / amino-acid N-acetyltransferase: argJ (RX717_04850).
2) N-Acetyl-L-glutamate <=> N-Acetyl-L-glutamate 5-phosphate. ATP + N-Acetyl-L-glutamate <=> ADP + N-Acetyl-L-glutamate 5-phosphate (R02649, EC 2.7.2.8). Catalysed by acetylglutamate kinase: argB (RX717_04855).
3) N-Acetyl-L-glutamate 5-phosphate <=> N-Acetyl-L-glutamate 5-semialdehyde. N-Acetyl-L-glutamate 5-semialdehyde + Orthophosphate + NADP+ <=> N-Acetyl-L-glutamate 5-phosphate + NADPH + H+ (R03443, EC 1.2.1.38). Catalysed by N-acetyl-gamma-glutamyl-phosphate reductase: argC (RX717_04845).
4) N-Acetyl-L-glutamate 5-semialdehyde <=> N-Acetylornithine. N-Acetylornithine + 2-Oxoglutarate <=> N-Acetyl-L-glutamate 5-semialdehyde + L-Glutamate (R02283, EC 2.6.1.11). Catalysed by acetylornithine/N-succinyldiaminopimelate aminotransferase: RX717_04860.
5) N-Acetylornithine <=> L-Ornithine. N-Acetylornithine + L-Glutamate <=> L-Ornithine + N-Acetyl-L-glutamate (R02282, EC 2.3.1.35). Catalysed by glutamate N-acetyltransferase / amino-acid N-acetyltransferase: argJ.

## Guanine ribonucleotide biosynthesis, IMP => GDP,GTP (module M00050, complete in this genome)
1) IMP <=> Xanthosine 5'-phosphate. IMP + NAD+ + H2O <=> Xanthosine 5'-phosphate + NADH + H+ (R01130, EC 1.1.1.205). Catalysed by IMP dehydrogenase: RX717_10430.
2) Xanthosine 5'-phosphate <=> GMP. ATP + Xanthosine 5'-phosphate + Ammonia <=> AMP + Diphosphate + GMP (R01230, EC 6.3.5.2). Catalysed by GMP synthase (glutamine-hydrolysing): guaA (RX717_08475). Alternatively: ATP + Xanthosine 5'-phosphate + L-Glutamine + H2O <=> AMP + Diphosphate + GMP + L-Glutamate (R01231, EC 6.3.5.2). Catalysed by GMP synthase (glutamine-hydrolysing): guaA.
3) GMP <=> GDP. ATP + GMP <=> ADP + GDP (R00332, EC 2.7.4.8). Catalysed by guanylate kinase: gmk (RX717_02635).
4) GDP <=> GTP. ATP + GDP <=> ADP + GTP (R00330, EC 2.7.4.6). Catalysed by nucleoside-diphosphate kinase: ndk (RX717_02450).

## Pyrimidine ribonucleotide biosynthesis, UMP => UDP/UTP,CDP/CTP (module M00052, complete in this genome)
1) UMP <=> UDP. ATP + UMP <=> ADP + UDP (R00158, EC 2.7.4.22). Catalysed by uridylate kinase: pyrH (RX717_06535).
2) UDP <=> UTP. ATP + UDP <=> ADP + UTP (R00156, EC 2.7.4.6). Catalysed by nucleoside-diphosphate kinase: ndk.
3) UTP <=> CTP. ATP + UTP + Ammonia <=> ADP + Orthophosphate + CTP (R00571, EC 6.3.4.2). Catalysed by CTP synthase: RX717_07505. Alternatively: ATP + UTP + L-Glutamine + H2O <=> ADP + Orthophosphate + CTP + L-Glutamate (R00573, EC 6.3.4.2). Catalysed by CTP synthase: RX717_07505.
4) CTP <=> CDP. ATP + CDP <=> ADP + CTP (R00570, EC 2.7.4.6). Catalysed by nucleoside-diphosphate kinase: ndk.

## Glucuronate degradation, glucuronate => pyruvate + glyceraldehyde-3P (module M00061, complete in this genome)
1) D-Glucuronate <=> D-Fructuronate (R01482, EC 5.3.1.12). Catalysed by glucuronate isomerase: uxaC (RX717_07160).
2) D-Fructuronate <=> D-Mannonate. D-Mannonate + NAD+ <=> D-Fructuronate + NADH + H+ (R02454, EC 1.1.1.57). Catalysed by fructuronate reductase: RX717_03080, RX717_10085.
3) D-Mannonate <=> 2-Dehydro-3-deoxy-D-gluconate. D-Mannonate <=> 2-Dehydro-3-deoxy-D-gluconate + H2O (R05606, EC 4.2.1.8). Catalysed by mannonate dehydratase: uxuA (RX717_10080).
4) 2-Dehydro-3-deoxy-D-gluconate <=> 2-Dehydro-3-deoxy-6-phospho-D-gluconate. ATP + 2-Dehydro-3-deoxy-D-gluconate <=> ADP + 2-Dehydro-3-deoxy-6-phospho-D-gluconate (R01541, EC 2.7.1.45). Catalysed by 2-dehydro-3-deoxygluconokinase: RX717_04055.
5) 2-Dehydro-3-deoxy-6-phospho-D-gluconate <=> Pyruvate + D-Glyceraldehyde 3-phosphate. 2-Dehydro-3-deoxy-6-phospho-D-gluconate <=> D-Glyceraldehyde 3-phosphate + Pyruvate (R05605, EC 4.1.2.14). Catalysed by 2-dehydro-3-deoxyphosphogluconate aldolase / (4S)-4-hydroxy-2-oxoglutarate aldolase: eda (RX717_04065), RX717_06300.

## Citrate cycle, first carbon oxidation, oxaloacetate => 2-oxoglutarate (module M00010, complete in this genome)
1) Oxaloacetate + Acetyl-CoA <=> Citrate. Citrate + CoA <=> Acetyl-CoA + H2O + Oxaloacetate (R00351, EC 2.3.3.1, 2.3.3.5). Catalysed by citrate synthase: RX717_06785, RX717_15430.
2) Citrate <=> Isocitrate. Citrate <=> cis-Aconitate + H2O (R01325, EC 4.2.1.3). Catalysed by aconitate hydratase: RX717_09475. Then: Isocitrate <=> cis-Aconitate + H2O (R01900, EC 4.2.1.3). Catalysed by aconitate hydratase: RX717_09475. Alternatively: Citrate <=> Isocitrate (R01324, EC 4.2.1.3). Catalysed by aconitate hydratase: RX717_09475.
3) Isocitrate <=> 2-Oxoglutarate. Isocitrate + NAD+ <=> 2-Oxoglutarate + CO2 + NADH + H+ (R00709, EC 1.1.1.41). Catalysed by isocitrate dehydrogenase (NAD+): RX717_09470.

## Pentose phosphate pathway, oxidative phase, glucose-6P => ribulose-5P (module M00006, complete in this genome)
1) beta-D-Glucose 6-phosphate <=> D-Glucono-1,5-lactone 6-phosphate. beta-D-Glucose 6-phosphate + NADP+ <=> D-Glucono-1,5-lactone 6-phosphate + NADPH + H+ (R02736, EC 1.1.1.363, 1.1.1.49). Catalysed by glucose-6-phosphate 1-dehydrogenase: zwf (RX717_07960). Alternatively: beta-D-Glucose 6-phosphate + NAD+ <=> D-Glucono-1,5-lactone 6-phosphate + NADH + H+ (R10907, EC 1.1.1.363). Catalysed by glucose-6-phosphate 1-dehydrogenase: zwf.
2) D-Glucono-1,5-lactone 6-phosphate <=> 6-Phospho-D-gluconate. D-Glucono-1,5-lactone 6-phosphate + H2O <=> 6-Phospho-D-gluconate (R02035, EC 3.1.1.31). Catalysed by 6-phosphogluconolactonase: RX717_07950.
3) 6-Phospho-D-gluconate <=> D-Ribulose 5-phosphate. 6-Phospho-D-gluconate + NADP+ <=> D-Ribulose 5-phosphate + CO2 + NADPH + H+ (R01528, EC 1.1.1.44). Catalysed by 6-phosphogluconate dehydrogenase: gndA (RX717_07955). Alternatively: 6-Phospho-D-gluconate + NAD+ <=> D-Ribulose 5-phosphate + CO2 + NADH + H+ (R10221, EC 1.1.1.343). Catalysed by 6-phosphogluconate dehydrogenase: gndA.

## Galacturonate degradation, bacteria, galacturonate => pyruvate + glyceraldehyde-3P (module M00631, complete in this genome)
1) D-Galacturonate <=> D-Tagaturonate (R01983, EC 5.3.1.12). Catalysed by glucuronate isomerase: uxaC.
2) D-Tagaturonate <=> D-Altronate. D-Altronate + NAD+ <=> D-Tagaturonate + NADH + H+ (R02555, EC 1.1.1.58). Catalysed by tagaturonate reductase: RX717_02125, RX717_05605, RX717_06085.
3) D-Altronate <=> 2-Dehydro-3-deoxy-D-gluconate. D-Altronate <=> 2-Dehydro-3-deoxy-D-gluconate + H2O (R01540, EC 4.2.1.7). Catalysed by altronate hydrolase: RX717_02130, RX717_05610; altronate dehydratase small subunit: RX717_01475; altronate dehydratase large subunit: RX717_01480, RX717_14330.
4) 2-Dehydro-3-deoxy-D-gluconate <=> 2-Dehydro-3-deoxy-6-phospho-D-gluconate. Reaction R01541 (RX717_04055), as in step 4 of module M00061.
5) 2-Dehydro-3-deoxy-6-phospho-D-gluconate <=> Pyruvate + D-Glyceraldehyde 3-phosphate. Reaction R05605 (eda, RX717_06300), as in step 5 of module M00061.

## Adenine ribonucleotide biosynthesis, IMP => ADP,ATP (module M00049, complete in this genome)
1) IMP <=> N6-(1,2-Dicarboxyethyl)-AMP. GTP + IMP + L-Aspartate <=> GDP + Orthophosphate + N6-(1,2-Dicarboxyethyl)-AMP (R01135, EC 6.3.4.4). Catalysed by adenylosuccinate synthase: RX717_14790.
2) N6-(1,2-Dicarboxyethyl)-AMP <=> AMP. N6-(1,2-Dicarboxyethyl)-AMP <=> Fumarate + AMP (R01083, EC 4.3.2.2). Catalysed by adenylosuccinate lyase: purB (RX717_02715).
3) AMP <=> ADP. ATP + AMP <=> 2 ADP (R00127, EC 2.7.4.3). Catalysed by adenylate kinase: RX717_13445.
4) ADP <=> ATP. ATP + NDP <=> ADP + Nucleoside triphosphate (R00331, EC 2.7.4.6). Catalysed by nucleoside-diphosphate kinase: ndk.

## Fatty acid biosynthesis, initiation (module M00082, complete in this genome)
1) Acetyl-CoA <=> Malonyl-CoA. ATP + Acetyl-CoA + HCO3- <=> ADP + Orthophosphate + Malonyl-CoA (R00742, EC 6.4.1.2). Catalysed by acetyl-CoA carboxylase, biotin carboxylase subunit: accC (RX717_02825); acetyl-CoA carboxylase carboxyl transferase subunit alpha: RX717_02835; acetyl-CoA carboxylase carboxyl transferase subunit beta: accD (RX717_02830); acetyl-CoA carboxylase biotin carboxyl carrier protein: accB (RX717_02815).
2) Malonyl-CoA <=> Malonyl-[acyl-carrier protein]. Malonyl-CoA + Acyl-carrier protein <=> CoA + Malonyl-[acyl-carrier protein] (R01626, EC 2.3.1.39). Catalysed by [acyl-carrier-protein] S-malonyltransferase: fabD (RX717_02790).
3) From the substrate of step 1: Acetyl-CoA <=> Acetyl-[acyl-carrier protein]. Reaction R01624. No gene is listed for this step.
4) Acetyl-[acyl-carrier protein] + Malonyl-[acyl-carrier protein] <=> Acetoacetyl-[acp]. Reaction R04355 (fabF), as in step 1 of module M00083.
- Alternative to steps 3-4: Acetyl-CoA + Malonyl-[acyl-carrier protein] <=> Acetoacetyl-[acp]. Acetyl-CoA + Malonyl-[acyl-carrier protein] <=> Acetoacetyl-[acp] + CoA + CO2 (R10707, EC 2.3.1.180). Catalysed by 3-oxoacyl-[acyl-carrier-protein] synthase III: RX717_02795.

## Thiamine salvage pathway, HMP/HET => TMP (module M00899, complete in this genome)
1) 5-(2-Hydroxyethyl)-4-methylthiazole <=> 4-Methyl-5-(2-phosphooxyethyl)thiazole. ATP + 5-(2-Hydroxyethyl)-4-methylthiazole <=> ADP + 4-Methyl-5-(2-phosphooxyethyl)thiazole (R04448, EC 2.7.1.50). Catalysed by hydroxyethylthiazole kinase: thiM (RX717_08315).
2) New starting compound: 4-Amino-5-hydroxymethyl-2-methylpyrimidine <=> 4-Amino-2-methyl-5-(phosphooxymethyl)pyrimidine. ATP + 4-Amino-5-hydroxymethyl-2-methylpyrimidine <=> ADP + 4-Amino-2-methyl-5-(phosphooxymethyl)pyrimidine (R03471, EC 2.7.1.49). Catalysed by hydroxymethylpyrimidine/phosphomethylpyrimidine kinase: thiD (RX717_08045), thiD (RX717_08325).
3) 4-Amino-2-methyl-5-(phosphooxymethyl)pyrimidine <=> 4-Amino-5-hydroxymethyl-2-methylpyrimidine diphosphate. ATP + 4-Amino-2-methyl-5-(phosphooxymethyl)pyrimidine <=> ADP + 4-Amino-5-hydroxymethyl-2-methylpyrimidine diphosphate (R04509, EC 2.7.4.7). Catalysed by hydroxymethylpyrimidine/phosphomethylpyrimidine kinase: thiD.
4) 4-Amino-5-hydroxymethyl-2-methylpyrimidine diphosphate + 4-Methyl-5-(2-phosphooxyethyl)thiazole <=> Thiamin monophosphate. 4-Amino-5-hydroxymethyl-2-methylpyrimidine diphosphate + 4-Methyl-5-(2-phosphooxyethyl)thiazole <=> Diphosphate + Thiamin monophosphate (R03223, EC 2.5.1.3). Catalysed by thiamine-phosphate pyrophosphorylase: thiE (RX717_04460).

## Proline biosynthesis, glutamate => proline (module M00015, complete in this genome)
1) L-Glutamate <=> L-Glutamyl 5-phosphate. ATP + L-Glutamate <=> ADP + L-Glutamyl 5-phosphate (R00239, EC 2.7.2.11). Catalysed by glutamate 5-kinase: proB (RX717_04605), proB (RX717_08280).
